A KEGG organism pathway
Organism: Amycolatopsis mediterranei U32 (Prokaryotes > Bacteria > Actinomycetota > Amycolatopsis) (part 3 of 10)
Derived from the reference map by orthology, which does not show that the pathway is active here.

## Reaction sequence 24 (genes listed for only part of it)
Step 5: 9,15,9'-tricis-zeta-Carotene <=> 9,9'-dicis-zeta-Carotene. Reaction R09655. No gene is listed for this step.
Step 6: 9,9'-dicis-zeta-Carotene <=> 7,9,9'-tricis-Neurosporene. Reaction R09656. No gene is listed for this step.
Step 7: 7,9,9'-tricis-Neurosporene <=> 7,9,7',9'-tetracis-Lycopene. Reaction R09658. No gene is listed for this step.
Step 8: 7,9,7',9'-tetracis-Lycopene <=> Lycopene. Reaction R07512. No gene is listed for this step.
Step 9: From the product of step 2: 15-cis-Phytoene <=> all-trans-Phytofluene. 15-cis-Phytoene + Acceptor <=> all-trans-Phytofluene + Reduced acceptor (R09692, EC 1.3.99.28, 1.3.99.29, 1.3.99.31). Catalysed by phytoene desaturase: crtI (AMED_2323), crtI (AMED_4075).
Step 10: all-trans-Phytofluene <=> all-trans-zeta-Carotene. all-trans-Phytofluene + Acceptor <=> all-trans-zeta-Carotene + Reduced acceptor (R04787, EC 1.3.99.28, 1.3.99.29, 1.3.99.31). Catalysed by phytoene desaturase: crtI.
Step 11: all-trans-zeta-Carotene <=> all-trans-Neurosporene. all-trans-zeta-Carotene + Reduced acceptor + Oxygen <=> all-trans-Neurosporene + 2 H2O + Acceptor (R04798, EC 1.3.99.26, 1.3.99.28, 1.3.99.31). Catalysed by phytoene desaturase: crtI.
Step 12: all-trans-Neurosporene <=> Lycopene. all-trans-Neurosporene + Reduced acceptor + Oxygen <=> Lycopene + Acceptor + 2 H2O (R04800, EC 1.3.99.26, 1.3.99.31). Catalysed by phytoene desaturase: crtI.

## Reaction sequence 25
Step 1: Xanthine <=> Urate. Xanthine + NAD+ + H2O <=> Urate + NADH + H+ (R02103, EC 1.17.1.4). Catalysed by xanthine dehydrogenase YagR molybdenum-binding subunit: AMED_3039, AMED_3641, AMED_3719; xanthine dehydrogenase YagS FAD-binding subunit: AMED_3040, AMED_3642, AMED_5757; xanthine dehydrogenase YagT iron-sulfur-binding subunit: AMED_3643, AMED_3722.
Step 2: Urate <=> 5-Hydroxyisourate. Urate + Oxygen + H2O <=> 5-Hydroxyisourate + Hydrogen peroxide (R02106, EC 1.7.3.3). Catalysed by urate oxidase: AMED_1926.
Step 3: 5-Hydroxyisourate <=> 5-Hydroxy-2-oxo-4-ureido-2,5-dihydro-1H-imidazole-5-carboxylate. 5-Hydroxyisourate + H2O <=> 5-Hydroxy-2-oxo-4-ureido-2,5-dihydro-1H-imidazole-5-carboxylate (R06601, EC 3.5.2.17). Catalysed by 5-hydroxyisourate hydrolase: AMED_1927.
Step 4: 5-Hydroxy-2-oxo-4-ureido-2,5-dihydro-1H-imidazole-5-carboxylate <=> (S)-Allantoin. 5-Hydroxy-2-oxo-4-ureido-2,5-dihydro-1H-imidazole-5-carboxylate <=> (S)-Allantoin + CO2 (R06604, EC 4.1.1.97). Catalysed by 2-oxo-4-hydroxy-4-carboxy-5-ureidoimidazoline decarboxylase: AMED_1928.
Step 5: (S)-Allantoin <=> Allantoate. (S)-Allantoin + H2O <=> Allantoate (R02425, EC 3.5.2.5). Catalysed by allantoinase: allB (AMED_1930).
Step 6: Allantoate <=> Urea. Allantoate + H2O <=> (S)-Ureidoglycolate + Urea (R02422, EC 3.5.3.4). Catalysed by allantoicase: alc (AMED_1931).

## Reaction sequence 26 (genes listed for only part of it)
Step 1: AMP <=> IMP. Reaction R00181. No gene is listed for this step.
Step 2: IMP <=> Inosine. IMP + H2O <=> Inosine + Orthophosphate (R01126, EC 3.1.3.5). Catalysed by 5'-nucleotidase: AMED_9190; 5'-nucleotidase: nagD (AMED_8509); 5'/3'-nucleotidase: surE (AMED_3446), surE (AMED_7816).
Step 3: From the substrate of step 1: AMP <=> Adenosine. AMP + H2O <=> Adenosine + Orthophosphate (R00183, EC 3.1.3.5). Catalysed by 5'-nucleotidase: AMED_9190; 5'-nucleotidase: nagD; 5'/3'-nucleotidase: surE.
Step 4: Adenosine <=> Inosine. Adenosine + H2O <=> Inosine + Ammonia (R01560, EC 3.5.4.4). Catalysed by adenosine deaminase: add (AMED_0862), add (AMED_3002), add (AMED_4670); purine-nucleoside/S-methyl-5'-thioadenosine phosphorylase / adenosine deaminase: yfiH (AMED_2956).
Step 5: Inosine <=> Hypoxanthine. Inosine + Orthophosphate <=> Hypoxanthine + alpha-D-Ribose 1-phosphate (R01863, EC 2.4.2.1). Catalysed by purine-nucleoside phosphorylase: punA (AMED_0908); purine-nucleoside/S-methyl-5'-thioadenosine phosphorylase / adenosine deaminase: yfiH.
Step 6: Hypoxanthine <=> Xanthine. Hypoxanthine + NAD+ + H2O <=> Xanthine + NADH + H+ (R01768, EC 1.17.1.4). Catalysed by xanthine dehydrogenase YagR molybdenum-binding subunit: AMED_3039, AMED_3641, AMED_3719; xanthine dehydrogenase YagS FAD-binding subunit: AMED_3040, AMED_3642, AMED_5757; xanthine dehydrogenase YagT iron-sulfur-binding subunit: AMED_3643, AMED_3722.
Step 7: Xanthine <=> Urate. Reaction R02103 (AMED_3039, AMED_3641, AMED_3719, AMED_3040, AMED_3642, AMED_5757, AMED_3643, AMED_3722), as in step 1 of reaction sequence 25.

## Reaction sequence 27
Step 1: Ammonia <=> L-Glutamine. ATP + L-Glutamate + Ammonia <=> ADP + Orthophosphate + L-Glutamine (R00253, EC 6.3.1.2). Catalysed by glutamine synthetase: glnA2 (AMED_1220), glnA (AMED_1229), glnA4-1 (AMED_1807), glnA3-1 (AMED_2300), glnA3-2 (AMED_2588), glnA4-2 (AMED_2695).
Step 2: L-Glutamine <=> Carbamoyl phosphate. 2 ATP + L-Glutamine + HCO3- + H2O <=> 2 ADP + Orthophosphate + L-Glutamate + Carbamoyl phosphate (R00575, EC 6.3.5.5). Catalysed by carbamoyl-phosphate synthase large subunit: carB (AMED_2752); carbamoyl-phosphate synthase small subunit: carA (AMED_2749).
Step 3: Carbamoyl phosphate <=> L-Citrulline. Carbamoyl phosphate + L-Ornithine <=> Orthophosphate + L-Citrulline (R01398, EC 2.1.3.3). Catalysed by ornithine carbamoyltransferase: argF (AMED_6040).
Step 4: L-Citrulline <=> N-(L-Arginino)succinate. ATP + L-Citrulline + L-Aspartate <=> AMP + Diphosphate + N-(L-Arginino)succinate (R01954, EC 6.3.4.5). Catalysed by argininosuccinate synthase: argG (AMED_4417).
Step 5: N-(L-Arginino)succinate <=> L-Arginine. N-(L-Arginino)succinate <=> Fumarate + L-Arginine (R01086, EC 4.3.2.1). Catalysed by argininosuccinate lyase: argH (AMED_4761), argH (AMED_6037).
Step 6: L-Arginine <=> CO2 + Ammonia. L-Arginine + 2 H2O <=> L-Ornithine + CO2 + 2 Ammonia (R13308, EC 3.5.3.27). Catalysed by arginine dihydrolase: AMED_0544, AMED_3639.

## Reaction sequence 28
Step 1: L-Glutamate <=> N-Acetyl-L-glutamate. Acetyl-CoA + L-Glutamate <=> CoA + N-Acetyl-L-glutamate (R00259, EC 2.3.1.1). Catalysed by amino-acid N-acetyltransferase: argA (AMED_6285); glutamate N-acetyltransferase / amino-acid N-acetyltransferase: argJ (AMED_6043); N-acetylglutamate synthase: AMED_1024.
Step 2: N-Acetyl-L-glutamate <=> N-Acetyl-L-glutamate 5-phosphate. ATP + N-Acetyl-L-glutamate <=> ADP + N-Acetyl-L-glutamate 5-phosphate (R02649, EC 2.7.2.8). Catalysed by acetylglutamate kinase: argB (AMED_6042).
Step 3: N-Acetyl-L-glutamate 5-phosphate <=> N-Acetyl-L-glutamate 5-semialdehyde. N-Acetyl-L-glutamate 5-semialdehyde + Orthophosphate + NADP+ <=> N-Acetyl-L-glutamate 5-phosphate + NADPH + H+ (R03443, EC 1.2.1.38). Catalysed by N-acetyl-gamma-glutamyl-phosphate reductase: argC (AMED_6044).
Step 4: N-Acetyl-L-glutamate 5-semialdehyde <=> N-Acetylornithine. N-Acetylornithine + 2-Oxoglutarate <=> N-Acetyl-L-glutamate 5-semialdehyde + L-Glutamate (R02283, EC 2.6.1.11). Catalysed by acetylornithine/N-succinyldiaminopimelate aminotransferase: argD.
Step 5: N-Acetylornithine <=> L-Ornithine. N-Acetylornithine + L-Glutamate <=> L-Ornithine + N-Acetyl-L-glutamate (R02282, EC 2.3.1.35). Catalysed by glutamate N-acetyltransferase / amino-acid N-acetyltransferase: argJ.

## Reaction sequence 29
Step 1: IMP <=> Xanthosine 5'-phosphate. IMP + NAD+ + H2O <=> Xanthosine 5'-phosphate + NADH + H+ (R01130, EC 1.1.1.205). Catalysed by IMP dehydrogenase: guaB (AMED_0771), guaB (AMED_0773).
Step 2: Xanthosine 5'-phosphate <=> GMP. ATP + Xanthosine 5'-phosphate + Ammonia <=> AMP + Diphosphate + GMP (R01230, EC 6.3.5.2). Catalysed by GMP synthase (glutamine-hydrolysing): guaA (AMED_0782). Alternatively: ATP + Xanthosine 5'-phosphate + L-Glutamine + H2O <=> AMP + Diphosphate + GMP + L-Glutamate (R01231, EC 6.3.5.2). Catalysed by GMP synthase (glutamine-hydrolysing): guaA.
Step 3: GMP <=> GDP. ATP + GMP <=> ADP + GDP (R00332, EC 2.7.4.8). Catalysed by guanylate kinase: gmk (AMED_2755).
Step 4: GDP <=> GTP. ATP + GDP <=> ADP + GTP (R00330, EC 2.7.4.6). Catalysed by nucleoside-diphosphate kinase: ndk.

## Reaction sequence 30
Step 1: UMP <=> UDP. ATP + UMP <=> ADP + UDP (R00158, EC 2.7.4.22). Catalysed by uridylate kinase: pyrH (AMED_1975).
Step 2: UDP <=> UTP. ATP + UDP <=> ADP + UTP (R00156, EC 2.7.4.6). Catalysed by nucleoside-diphosphate kinase: ndk.
Step 3: UTP <=> CTP. ATP + UTP + Ammonia <=> ADP + Orthophosphate + CTP (R00571, EC 6.3.4.2). Catalysed by CTP synthase: pyrG (AMED_6014). Alternatively: ATP + UTP + L-Glutamine + H2O <=> ADP + Orthophosphate + CTP + L-Glutamate (R00573, EC 6.3.4.2). Catalysed by CTP synthase: pyrG.
Step 4: CTP <=> CDP. ATP + CDP <=> ADP + CTP (R00570, EC 2.7.4.6). Catalysed by nucleoside-diphosphate kinase: ndk.

## Reaction sequence 31
Step 1: L-Aspartate <=> 4-Phospho-L-aspartate. Reaction R00480 (lysC), as in step 1 of reaction sequence 10.
Step 2: 4-Phospho-L-aspartate <=> L-Aspartate 4-semialdehyde. Reaction R02291 (asd), as in step 2 of reaction sequence 10.
Step 3: L-Aspartate 4-semialdehyde <=> L-2,4-Diaminobutanoate. L-Glutamate + L-Aspartate 4-semialdehyde <=> 2-Oxoglutarate + L-2,4-Diaminobutanoate (R06977, EC 2.6.1.76). Catalysed by diaminobutyrate-2-oxoglutarate transaminase: ectB (AMED_8596).
Step 4: L-2,4-Diaminobutanoate <=> N(gamma)-Acetyldiaminobutyrate. L-2,4-Diaminobutanoate + Acetyl-CoA <=> N(gamma)-Acetyldiaminobutyrate + CoA (R06978, EC 2.3.1.178). Catalysed by L-2,4-diaminobutyric acid acetyltransferase: ectA (AMED_8597).
Step 5: N(gamma)-Acetyldiaminobutyrate <=> Ectoine. N(gamma)-Acetyldiaminobutyrate <=> H2O + Ectoine (R06979, EC 4.2.1.108). Catalysed by L-ectoine synthase: ectC (AMED_8595).

## Reaction sequence 32
Step 1: L-Aspartate <=> Iminoaspartate. L-Aspartate + Oxygen <=> Iminoaspartate + Hydrogen peroxide (R00481, EC 1.4.3.16). Catalysed by L-aspartate oxidase: nadB (AMED_2224).
Step 2: Iminoaspartate <=> Quinolinate. Quinolinate + 2 H2O + Orthophosphate <=> Iminoaspartate + Glycerone phosphate (R04292, EC 2.5.1.72). Catalysed by quinolinate synthase: nadA (AMED_2223).
Step 3: Quinolinate <=> Nicotinate D-ribonucleotide. Nicotinate D-ribonucleotide + Diphosphate + CO2 <=> Quinolinate + 5-Phospho-alpha-D-ribose 1-diphosphate (R03348, EC 2.4.2.19). Catalysed by nicotinate-nucleotide pyrophosphorylase (carboxylating): nadC (AMED_2225).
Step 4: Nicotinate D-ribonucleotide <=> Deamino-NAD+. ATP + Nicotinate D-ribonucleotide <=> Diphosphate + Deamino-NAD+ (R03005, EC 2.7.7.18). Catalysed by nicotinate-nucleotide adenylyltransferase: nadD (AMED_6695).
Step 5: Deamino-NAD+ <=> NAD+. ATP + Deamino-NAD+ + L-Glutamine + H2O <=> AMP + Diphosphate + NAD+ + L-Glutamate (R00257, EC 6.3.5.1). Catalysed by NAD+ synthase (glutamine-hydrolysing): AMED_1215.

## Reaction sequence 33
Step 1: L-Valine <=> 3-Methyl-2-oxobutanoic acid. Reaction R01214 (ilvE), as in step 5 of reaction sequence 5.
Step 2: 3-Methyl-2-oxobutanoic acid <=> 2-Dehydropantoate. 5,10-Methylenetetrahydrofolate + 3-Methyl-2-oxobutanoic acid + H2O <=> Tetrahydrofolate + 2-Dehydropantoate (R01226, EC 2.1.2.11). Catalysed by 3-methyl-2-oxobutanoate hydroxymethyltransferase: panB (AMED_1209).
Step 3: 2-Dehydropantoate <=> (R)-Pantoate. (R)-Pantoate + NADP+ <=> 2-Dehydropantoate + NADPH + H+ (R02472, EC 1.1.1.169). Catalysed by 2-dehydropantoate 2-reductase: apbA (AMED_4576), AMED_6439, apbA (AMED_7269).
Step 4: New starting compound: L-Aspartate <=> beta-Alanine. L-Aspartate <=> beta-Alanine + CO2 (R00489, EC 4.1.1.11, 4.1.1.15). Catalysed by aspartate 1-decarboxylase: panD (AMED_5033), panD (AMED_8737); glutamate decarboxylase: gadB (AMED_8869).
Step 5: (R)-Pantoate + beta-Alanine <=> Pantothenate. ATP + (R)-Pantoate + beta-Alanine <=> AMP + Diphosphate + Pantothenate (R02473, EC 6.3.2.1). Catalysed by pantoate--beta-alanine ligase: panC (AMED_8738).

## Reaction sequence 34
Step 1: Pantothenate <=> D-4'-Phosphopantothenate. ATP + Pantothenate <=> ADP + D-4'-Phosphopantothenate (R03018, EC 2.7.1.33). Catalysed by type I pantothenate kinase: coaA (AMED_0179); type III pantothenate kinase: coaX (AMED_8736).
Step 2: D-4'-Phosphopantothenate <=> (R)-4'-Phosphopantothenoyl-L-cysteine. CTP + D-4'-Phosphopantothenate + L-Cysteine <=> CMP + Diphosphate + (R)-4'-Phosphopantothenoyl-L-cysteine (R04231, EC 6.3.2.5). Catalysed by phosphopantothenoylcysteine decarboxylase / phosphopantothenate---cysteine ligase: AMED_2757.
Step 3: (R)-4'-Phosphopantothenoyl-L-cysteine <=> Pantetheine 4'-phosphate. (R)-4'-Phosphopantothenoyl-L-cysteine <=> Pantetheine 4'-phosphate + CO2 (R03269, EC 4.1.1.36). Catalysed by phosphopantothenoylcysteine decarboxylase / phosphopantothenate---cysteine ligase: AMED_2757.
Step 4: Pantetheine 4'-phosphate <=> Dephospho-CoA. ATP + Pantetheine 4'-phosphate <=> Diphosphate + Dephospho-CoA (R03035, EC 2.7.7.3). Catalysed by pantetheine-phosphate adenylyltransferase: coaD (AMED_1789).
Step 5: Dephospho-CoA <=> CoA. ATP + Dephospho-CoA <=> ADP + CoA (R00130, EC 2.7.1.24). Catalysed by dephospho-CoA kinase: coaE (AMED_6122).

## Reaction sequence 35
Step 1: Pimeloyl-[acyl-carrier protein] <=> 8-Amino-7-oxononanoate. Pimeloyl-[acyl-carrier protein] + L-Alanine <=> 8-Amino-7-oxononanoate + Acyl-carrier protein + CO2 (R10124, EC 2.3.1.47). Catalysed by 8-amino-7-oxononanoate synthase: bioF (AMED_2057).
Step 2: New starting compound: Pimeloyl-CoA <=> 8-Amino-7-oxononanoate. Pimeloyl-CoA + L-Alanine <=> 8-Amino-7-oxononanoate + CoA + CO2 (R03210, EC 2.3.1.47). Catalysed by 8-amino-7-oxononanoate synthase: bioF.
Step 3: 8-Amino-7-oxononanoate <=> 7,8-Diaminononanoate. S-Adenosyl-L-methionine + 8-Amino-7-oxononanoate <=> S-Adenosyl-4-methylthio-2-oxobutanoate + 7,8-Diaminononanoate (R03231, EC 2.6.1.62). Catalysed by adenosylmethionine---8-amino-7-oxononanoate aminotransferase: bioA (AMED_2214).
Step 4: 7,8-Diaminononanoate <=> Dethiobiotin. ATP + 7,8-Diaminononanoate + CO2 <=> ADP + Orthophosphate + Dethiobiotin (R03182, EC 6.3.3.3). Catalysed by dethiobiotin synthetase: bioD (AMED_2217).
Step 5: Dethiobiotin <=> Biotin. Dethiobiotin + Sulfur donor + 2 S-Adenosyl-L-methionine + 2 e- + 2 H+ <=> Biotin + 2 L-Methionine + 2 5'-Deoxyadenosine (R01078, EC 2.8.1.6). Catalysed by biotin synthase: bioB (AMED_2218).

## Reaction sequence 36
Step 1: Decaprenol phosphate + UDP-N-acetyl-D-glucosamine <=> GlcNAc-pyrophosphoryldecaprenol. UDP-N-acetyl-D-glucosamine + Decaprenol phosphate <=> UMP + GlcNAc-pyrophosphoryldecaprenol (R12075, EC 2.7.8.35). Catalysed by UDP-GlcNAc:undecaprenyl-phosphate/decaprenyl-phosphate GlcNAc-1-phosphate transferase: rfe (AMED_7783).
Step 2: GlcNAc-pyrophosphoryldecaprenol + dTDP-L-rhamnose <=> Rhamnosyl-N-acetyl-glucosaminyl-decaprenyl diphosphate. dTDP-L-rhamnose + GlcNAc-pyrophosphoryldecaprenol <=> dTDP + Rhamnosyl-N-acetyl-glucosaminyl-decaprenyl diphosphate (R12077, EC 2.4.1.289). Catalysed by N-acetylglucosaminyl-diphospho-decaprenol L-rhamnosyltransferase: AMED_1014.
Step 3: Rhamnosyl-N-acetyl-glucosaminyl-decaprenyl diphosphate + UDP-alpha-D-galactofuranose <=> Glycolipid 3. UDP-alpha-D-galactofuranose + Rhamnosyl-N-acetyl-glucosaminyl-decaprenyl diphosphate <=> UDP + Glycolipid 3 (R12078, EC 2.4.1.287). Catalysed by rhamnopyranosyl-N-acetylglucosaminyl-diphospho-decaprenol beta-1,3/1,4-galactofuranosyltransferase: AMED_0238.
Step 4: Glycolipid 3 <=> Glycolipid 4. UDP-alpha-D-galactofuranose + Glycolipid 3 <=> UDP + Glycolipid 4 (R12079, EC 2.4.1.287). Catalysed by rhamnopyranosyl-N-acetylglucosaminyl-diphospho-decaprenol beta-1,3/1,4-galactofuranosyltransferase: AMED_0238.
Step 5: Glycolipid 4 <=> Glycolipid 5. UDP-alpha-D-galactofuranose + Glycolipid 4 <=> UDP + Glycolipid 5 (R12080, EC 2.4.1.288). Catalysed by galactofuranosylgalactofuranosylrhamnosyl-N-acetylglucosaminyl-diphospho-decaprenol beta-1,5/1,6-galactofuranosyltransferase: AMED_0232.

## Reaction sequence 37
Step 1: D-Fructose 6-phosphate <=> D-Mannose 6-phosphate. D-Mannose 6-phosphate <=> D-Fructose 6-phosphate (R00772, EC 5.3.1.8). Catalysed by mannose-6-phosphate isomerase: manA (AMED_1594), manA (AMED_8012).
Step 2: D-Mannose 6-phosphate <=> D-Mannose 1-phosphate (R01818, EC 5.4.2.8). Catalysed by phosphomannomutase: AMED_0906, manB (AMED_8015).
Step 3: D-Mannose 1-phosphate <=> GDP-mannose. GTP + D-Mannose 1-phosphate <=> Diphosphate + GDP-mannose (R00885, EC 2.7.7.13). Catalysed by mannose-1-phosphate guanylyltransferase: AMED_1016.
Step 4: GDP-mannose <=> GDP-4-dehydro-6-deoxy-D-mannose. GDP-mannose <=> GDP-4-dehydro-6-deoxy-D-mannose + H2O (R00888, EC 4.2.1.47). Catalysed by GDPmannose 4,6-dehydratase: gmd (AMED_0115).
Step 5: GDP-4-dehydro-6-deoxy-D-mannose <=> GDP-4-amino-4,6-dideoxy-alpha-D-mannose. GDP-4-amino-4,6-dideoxy-alpha-D-mannose + 2-Oxoglutarate <=> GDP-4-dehydro-6-deoxy-D-mannose + L-Glutamate (R10460, EC 2.6.1.102). Catalysed by perosamine synthetase: AMED_0208.

## Reaction sequence 38
Step 1: L-Glutamate <=> 4-Aminobutanoate. L-Glutamate <=> 4-Aminobutanoate + CO2 (R00261, EC 4.1.1.15). Catalysed by glutamate decarboxylase: gadB.
Step 2: 4-Aminobutanoate <=> Succinate semialdehyde. 4-Aminobutanoate + 2-Oxoglutarate <=> Succinate semialdehyde + L-Glutamate (R01648, EC 2.6.1.19). Catalysed by 4-aminobutyrate aminotransferase: AMED_0192, gabT (AMED_7878); 4-aminobutyrate aminotransferase / (S)-3-amino-2-methylpropionate transaminase / 5-aminovalerate transaminase: gabT.
Step 3: Succinate semialdehyde <=> Succinate. Succinate semialdehyde + NAD+ + H2O <=> Succinate + NADH + H+ (R00713, EC 1.2.1.16). Catalysed by succinate-semialdehyde dehydrogenase / glutarate-semialdehyde dehydrogenase: gabD. Alternatively: Succinate semialdehyde + NADP+ + H2O <=> Succinate + NADPH + H+ (R00714, EC 1.2.1.16, 1.2.1.79). Catalysed by succinate-semialdehyde dehydrogenase / glutarate-semialdehyde dehydrogenase: gabD.

## Reaction sequence 39
Step 1: L-Methionine <=> S-Adenosyl-L-methionine. Orthophosphate + Diphosphate + S-Adenosyl-L-methionine <=> ATP + L-Methionine + H2O (R00177, EC 2.5.1.6). Catalysed by S-adenosylmethionine synthetase: metK (AMED_2758).
Step 2: S-Adenosyl-L-methionine <=> S-Adenosyl-L-homocysteine. S-Adenosyl-L-methionine + DNA cytosine <=> S-Adenosyl-L-homocysteine + 5-Methylcytosine in DNA (R04858, EC 2.1.1.37). Catalysed by DNA (cytosine-5)-methyltransferase 1: dcm (AMED_0354), dcm (AMED_6151), dcm (AMED_9225).
Step 3: S-Adenosyl-L-homocysteine <=> L-Homocysteine. S-Adenosyl-L-homocysteine + H2O <=> Adenosine + L-Homocysteine (R00192, EC 3.13.2.1). Catalysed by adenosylhomocysteinase: ahcY (AMED_5263), ahcY (AMED_8006).
Step 4: L-Serine + L-Homocysteine <=> L-Cystathionine. L-Serine + L-Homocysteine <=> L-Cystathionine + H2O (R01290, EC 4.2.1.22). Catalysed by cystathionine beta-synthase: AMED_8107.

## Reaction sequence 40
Step 1: IMP <=> N6-(1,2-Dicarboxyethyl)-AMP. GTP + IMP + L-Aspartate <=> GDP + Orthophosphate + N6-(1,2-Dicarboxyethyl)-AMP (R01135, EC 6.3.4.4). Catalysed by adenylosuccinate synthase: purA (AMED_9098).
Step 2: N6-(1,2-Dicarboxyethyl)-AMP <=> AMP. N6-(1,2-Dicarboxyethyl)-AMP <=> Fumarate + AMP (R01083, EC 4.3.2.2). Catalysed by adenylosuccinate lyase: purB.
Step 3: AMP <=> ADP. ATP + AMP <=> 2 ADP (R00127, EC 2.7.4.3). Catalysed by adenylate kinase: adk (AMED_0700).
Step 4: ADP <=> ATP. ATP + NDP <=> ADP + Nucleoside triphosphate (R00331, EC 2.7.4.6). Catalysed by nucleoside-diphosphate kinase: ndk.

## Reaction sequence 41
Step 1: beta-D-Glucose 6-phosphate <=> D-Glucono-1,5-lactone 6-phosphate. Reaction R02736 (zwf), as in step 1 of reaction sequence 4.
Step 2: D-Glucono-1,5-lactone 6-phosphate <=> 6-Phospho-D-gluconate. Reaction R02035 (pgl, AMED_6066, AMED_9070), as in step 2 of reaction sequence 4.
Step 3: 6-Phospho-D-gluconate <=> 2-Dehydro-3-deoxy-6-phospho-D-gluconate. 6-Phospho-D-gluconate <=> 2-Dehydro-3-deoxy-6-phospho-D-gluconate + H2O (R02036, EC 4.2.1.12). Catalysed by phosphogluconate dehydratase: edd (AMED_2349).
Step 4: 2-Dehydro-3-deoxy-6-phospho-D-gluconate <=> D-Glyceraldehyde 3-phosphate + Pyruvate (R05605, EC 4.1.2.14). Catalysed by 2-dehydro-3-deoxyphosphogluconate aldolase / (4S)-4-hydroxy-2-oxoglutarate aldolase: eda (AMED_2348), eda (AMED_7720).

## Reaction sequence 42
Step 1: Sulfate <=> Adenylyl sulfate. ATP + Sulfate <=> Diphosphate + Adenylyl sulfate (R00529, EC 2.7.7.4). Catalysed by bifunctional enzyme CysN/CysC: cysC (AMED_2845); sulfate adenylyltransferase subunit 1: cysN (AMED_6660); sulfate adenylyltransferase subunit 2: cysD (AMED_2846), cysD (AMED_6659).
Step 2: Adenylyl sulfate <=> 3'-Phosphoadenylyl sulfate. ATP + Adenylyl sulfate <=> ADP + 3'-Phosphoadenylyl sulfate (R00509, EC 2.7.1.25). Catalysed by bifunctional enzyme CysN/CysC: cysC.
Step 3: 3'-Phosphoadenylyl sulfate <=> Sulfite. Thioredoxin + 3'-Phosphoadenylyl sulfate <=> Thioredoxin disulfide + Sulfite + Adenosine 3',5'-bisphosphate (R02021, EC 1.8.4.8). Catalysed by phosphoadenosine phosphosulfate reductase: cysH (AMED_6658).
Step 4: Sulfite <=> Hydrogen sulfide. Hydrogen sulfide + 6 Oxidized ferredoxin + 3 H2O <=> Sulfite + 6 Reduced ferredoxin + 6 H+ (R00859, EC 1.8.7.1). Catalysed by sulfite reductase (ferredoxin): nirA (AMED_6656).

## Reaction sequence 43
Step 1: Glycine + Lipoylprotein <=> [Protein]-S8-aminomethyldihydrolipoyllysine + CO2 (R03425, EC 1.4.4.2). Catalysed by glycine cleavage system P protein (glycine dehydrogenase): gcvP (AMED_1813), gcvP (AMED_4983).
Step 2: [Protein]-S8-aminomethyldihydrolipoyllysine + Tetrahydrofolate <=> Dihydrolipoylprotein + 5,10-Methylenetetrahydrofolate + Ammonia (R04125, EC 2.1.2.10). Catalysed by glycine cleavage system T protein (aminomethyltransferase): gcvT (AMED_1814).
Step 3: Dihydrolipoylprotein <=> Lipoylprotein. Dihydrolipoylprotein + NAD+ <=> Lipoylprotein + NADH + H+ (R03815, EC 1.8.1.4). Catalysed by dihydrolipoyl dehydrogenase: pdhD.
Step 4: From the substrate of step 2: Glycine + Tetrahydrofolate <=> Ammonia + 5,10-Methylenetetrahydrofolate. Glycine + Tetrahydrofolate + NAD+ <=> 5,10-Methylenetetrahydrofolate + Ammonia + CO2 + NADH + H+ (R01221, EC 1.4.1.27). Catalysed by glycine cleavage system P protein (glycine dehydrogenase): gcvP; dihydrolipoyl dehydrogenase: pdhD; glycine cleavage system T protein (aminomethyltransferase): gcvT; glycine cleavage system H protein: gcvH (AMED_1815), gcvH (AMED_4991).

## Reaction sequence 44
Step 1: D-Galactose <=> alpha-D-Galactose (R10619, EC 5.1.3.3). Catalysed by aldose 1-epimerase: galM (AMED_3363), galM (AMED_8434).
Step 2: alpha-D-Galactose <=> alpha-D-Galactose 1-phosphate. ATP + alpha-D-Galactose <=> ADP + alpha-D-Galactose 1-phosphate (R01092, EC 2.7.1.6). Catalysed by galactokinase: galK (AMED_2415).
Step 3: alpha-D-Galactose 1-phosphate + UDP-glucose <=> UDP-alpha-D-galactose + D-Glucose 1-phosphate. UDP-glucose + alpha-D-Galactose 1-phosphate <=> D-Glucose 1-phosphate + UDP-alpha-D-galactose (R00955, EC 2.7.7.12). Catalysed by UDPglucose--hexose-1-phosphate uridylyltransferase: galT (AMED_8330).
Step 4: UDP-alpha-D-galactose <=> UDP-glucose. UDP-glucose <=> UDP-alpha-D-galactose (R00291, EC 5.1.3.2). Catalysed by UDP-glucose 4-epimerase: galE (AMED_0201), galE (AMED_0468), galE (AMED_2414), galE (AMED_4982), galE (AMED_5449).

## Reaction sequence 45
Step 1: 3-Methyl-2-oxobutanoic acid + Acetyl-CoA <=> alpha-Isopropylmalate. alpha-Isopropylmalate + CoA <=> Acetyl-CoA + 3-Methyl-2-oxobutanoic acid + H2O (R01213, EC 2.3.3.13). Catalysed by 2-isopropylmalate synthase: leuA (AMED_1697), leuA (AMED_8886).
Step 2: alpha-Isopropylmalate => (2R,3S)-3-Isopropylmalate. alpha-Isopropylmalate <=> 2-Isopropylmaleate + H2O (R03968, EC 4.2.1.33). Catalysed by 3-isopropylmalate/(R)-2-methylmalate dehydratase large subunit: leuC (AMED_1723); 3-isopropylmalate/(R)-2-methylmalate dehydratase small subunit: leuD (AMED_1724). Then: (2R,3S)-3-Isopropylmalate <=> 2-Isopropylmaleate + H2O (R04001, EC 4.2.1.33). Catalysed by 3-isopropylmalate/(R)-2-methylmalate dehydratase large subunit: leuC; 3-isopropylmalate/(R)-2-methylmalate dehydratase small subunit: leuD.
Step 3: (2R,3S)-3-Isopropylmalate <=> 4-Methyl-2-oxopentanoate. (2R,3S)-3-Isopropylmalate + NAD+ <=> (2S)-2-Isopropyl-3-oxosuccinate + NADH + H+ (R04426, EC 1.1.1.85). Catalysed by 3-isopropylmalate dehydrogenase: leuB (AMED_1696). Then: 4-Methyl-2-oxopentanoate + CO2 <=> (2S)-2-Isopropyl-3-oxosuccinate (R01652). Non-enzymatic.

## Reaction sequence 46
Step 1: D-Glucose 1-phosphate <=> dTDP-glucose. dTTP + D-Glucose 1-phosphate <=> Diphosphate + dTDP-glucose (R02328, EC 2.7.7.24). Catalysed by glucose-1-phosphate thymidylyltransferase: rfbA (AMED_0576), rfbA (AMED_5393).
Step 2: dTDP-glucose <=> dTDP-4-oxo-6-deoxy-D-glucose. dTDP-glucose <=> dTDP-4-oxo-6-deoxy-D-glucose + H2O (R06513, EC 4.2.1.46). Catalysed by dTDP-glucose 4,6-dehydratase: rfbB (AMED_1007), rfbB (AMED_4275).
Step 3: dTDP-4-oxo-6-deoxy-D-glucose <=> dTDP-4-dehydro-beta-L-rhamnose (R06514, EC 5.1.3.13). Catalysed by dTDP-4-dehydrorhamnose 3,5-epimerase: rfbC (AMED_0561), rfbC (AMED_0640).
Step 4: dTDP-4-dehydro-beta-L-rhamnose <=> dTDP-L-rhamnose. dTDP-L-rhamnose + NADP+ <=> dTDP-4-dehydro-beta-L-rhamnose + NADPH + H+ (R02777, EC 1.1.1.133). Catalysed by dTDP-4-dehydrorhamnose reductase: rfbD (AMED_1008).

## Reaction sequence 47 (genes listed for only part of it)
Step 1: D-Glucose 1-phosphate <=> UDP-glucose. UTP + D-Glucose 1-phosphate <=> Diphosphate + UDP-glucose (R00289, EC 2.7.7.9). Catalysed by UTP--glucose-1-phosphate uridylyltransferase: galU (AMED_8311).
Step 2: UDP-glucose <=> Amylose. UDP-glucose + Amylose <=> UDP + Amylose (R00292, EC 2.4.1.11). Catalysed by glycogen synthase: AMED_1646.
Step 3: From the substrate of step 1: D-Glucose 1-phosphate <=> ADP-glucose. ATP + D-Glucose 1-phosphate <=> Diphosphate + ADP-glucose (R00948, EC 2.7.7.27). Catalysed by glucose-1-phosphate adenylyltransferase: glgC (AMED_4463).
Step 4: ADP-glucose <=> Amylose. Reaction R02421. No gene is listed for this step.
Step 5: Amylose <=> Starch (R02110, EC 2.4.1.18). Catalysed by 1,4-alpha-glucan branching enzyme: glgB (AMED_2599); 1,4-alpha-glucan branching enzyme: AMED_1649.

## Reaction sequence 48
Step 1: Octanoyl-[acp] <=> [Lipoyl-carrier protein E2]-N6-octanoyl-L-lysine. Octanoyl-[acp] + Lipoyl-carrier protein E2 <=> [Lipoyl-carrier protein E2]-N6-octanoyl-L-lysine + Acyl-carrier protein (R12427, EC 2.3.1.181). Catalysed by lipoyl(octanoyl) transferase: lipB (AMED_2164).
Step 2: [Lipoyl-carrier protein E2]-N6-octanoyl-L-lysine <=> Enzyme N6-(dihydrolipoyl)lysine. [Lipoyl-carrier protein E2]-N6-octanoyl-L-lysine + [Fe-S] cluster scaffold protein carrying a [4Fe-4S]2+ cluster + 2 S-Adenosyl-L-methionine + 2 Reduced [2Fe-2S] ferredoxin + 8 H+ <=> Enzyme N6-(dihydrolipoyl)lysine + [Fe-S] cluster scaffold protein + 2 Hydrogen sulfide + 4 Fe2+ + 2 L-Methionine + 2 5'-Deoxyadenosine + 2 Oxidized [2Fe-2S] ferredoxin (R12423, EC 2.8.1.8). Catalysed by lipoyl synthase: lipA (AMED_1817), lipA (AMED_2159).
Step 3: From the substrate of step 1: Octanoyl-[acp] <=> [Glycine cleavage system H]-N6-octanoyl-L-lysine. Octanoyl-[acp] + Glycine cleavage system H <=> [Glycine cleavage system H]-N6-octanoyl-L-lysine + Acyl-carrier protein (R12428, EC 2.3.1.181). Catalysed by lipoyl(octanoyl) transferase: lipB.
Step 4: [Glycine cleavage system H]-N6-octanoyl-L-lysine <=> Dihydrolipoylprotein. [Glycine cleavage system H]-N6-octanoyl-L-lysine + [Fe-S] cluster scaffold protein carrying a [4Fe-4S]2+ cluster + 2 S-Adenosyl-L-methionine + 2 Reduced [2Fe-2S] ferredoxin + 8 H+ <=> Dihydrolipoylprotein + [Fe-S] cluster scaffold protein + 2 Hydrogen sulfide + 4 Fe2+ + 2 L-Methionine + 2 5'-Deoxyadenosine + 2 Oxidized [2Fe-2S] ferredoxin (R12424, EC 2.8.1.8). Catalysed by lipoyl synthase: lipA.

## Reaction sequence 49
Step 1: L-Ornithine <=> L-Glutamate 5-semialdehyde. L-Ornithine + 2-Oxoglutarate <=> L-Glutamate 5-semialdehyde + L-Glutamate (R00667, EC 2.6.1.13). Catalysed by ornithine--oxo-acid transaminase: rocD (AMED_2683).
Step 2: L-Glutamate 5-semialdehyde <=> (S)-1-Pyrroline-5-carboxylate. L-Glutamate 5-semialdehyde <=> (S)-1-Pyrroline-5-carboxylate + H2O (R03314). Non-enzymatic.
Step 3: (S)-1-Pyrroline-5-carboxylate <=> L-Proline. L-Proline + NAD+ <=> (S)-1-Pyrroline-5-carboxylate + NADH + H+ (R01248, EC 1.5.1.2). Catalysed by pyrroline-5-carboxylate reductase: proC (AMED_0466). Alternatively: L-Proline + NADP+ <=> (S)-1-Pyrroline-5-carboxylate + NADPH + H+ (R01251, EC 1.5.1.2). Catalysed by pyrroline-5-carboxylate reductase: proC.
Step 4: L-Proline <=> (S)-1-Pyrroline-5-carboxylate. L-Proline + Quinone <=> (S)-1-Pyrroline-5-carboxylate + Hydroquinone (R01253, EC 1.5.5.2). Catalysed by proline dehydrogenase: putA (AMED_2662).

## Reaction sequence 50
Step 1: GMP <=> Guanosine. GMP + H2O <=> Guanosine + Orthophosphate (R01227, EC 3.1.3.5). Catalysed by 5'-nucleotidase: AMED_9190; 5'-nucleotidase: nagD; 5'/3'-nucleotidase: surE.
Step 2: Guanosine <=> Guanine. Guanosine + Orthophosphate <=> Guanine + alpha-D-Ribose 1-phosphate (R02147, EC 2.4.2.1). Catalysed by purine-nucleoside phosphorylase: punA; purine-nucleoside/S-methyl-5'-thioadenosine phosphorylase / adenosine deaminase: yfiH.
Step 3: Guanine <=> Xanthine. Guanine + H2O <=> Xanthine + Ammonia (R01676, EC 3.5.4.3). Catalysed by guanine deaminase: guaD (AMED_4586).
Step 4: Xanthine <=> Urate. Reaction R02103 (AMED_3039, AMED_3641, AMED_3719, AMED_3040, AMED_3642, AMED_5757, AMED_3643, AMED_3722), as in step 1 of reaction sequence 25.

## Reaction sequence 51
Step 1: 3-Phospho-D-glycerate <=> 3-Phosphonooxypyruvate. 3-Phospho-D-glycerate + NAD+ <=> 3-Phosphonooxypyruvate + NADH + H+ (R01513, EC 1.1.1.95). Catalysed by D-3-phosphoglycerate dehydrogenase / 2-oxoglutarate reductase: serA (AMED_1694).

The pathway described above: Metabolic pathways - Amycolatopsis mediterranei U32
KEGG pathway amd01100
